A KEGG organism pathway
Organism: Kosakonia sp. CCTCC M2018092 (Prokaryotes > Bacteria > Enterobacteria > Kosakonia)
Projected from a reference pathway through KEGG orthologs, so not all of it need apply to this organism.

Reaction sequence 1 (genes listed for only part of it):
(1) GTP => Formamidopyrimidine nucleoside triphosphate. GTP + H2O <=> Formamidopyrimidine nucleoside triphosphate (R00428, EC 3.5.4.16). Catalysed by GTP cyclohydrolase IA: folE (EH164_07555).
(2) Formamidopyrimidine nucleoside triphosphate => 2,5-Diaminopyrimidine nucleoside triphosphate. Formamidopyrimidine nucleoside triphosphate + H2O <=> 2,5-Diaminopyrimidine nucleoside triphosphate + Formate (R05046, EC 3.5.4.16). Catalysed by GTP cyclohydrolase IA: folE.
(3) 2,5-Diaminopyrimidine nucleoside triphosphate <=> 2,5-Diamino-6-(5'-triphosphoryl-3',4'-trihydroxy-2'-oxopentyl)-amino-4-oxopyrimidine (R05048, EC 3.5.4.16). Catalysed by GTP cyclohydrolase IA: folE.
(4) 2,5-Diamino-6-(5'-triphosphoryl-3',4'-trihydroxy-2'-oxopentyl)-amino-4-oxopyrimidine => 7,8-Dihydroneopterin 3'-triphosphate. 7,8-Dihydroneopterin 3'-triphosphate + H2O <=> 2,5-Diamino-6-(5'-triphosphoryl-3',4'-trihydroxy-2'-oxopentyl)-amino-4-oxopyrimidine (R04639, EC 3.5.4.16). Catalysed by GTP cyclohydrolase IA: folE.
(5) 7,8-Dihydroneopterin 3'-triphosphate => Dihydroneopterin phosphate. 7,8-Dihydroneopterin 3'-triphosphate + H2O <=> Dihydroneopterin phosphate + Diphosphate (R04638, EC 3.6.1.67). Catalysed by dihydroneopterin triphosphate diphosphatase: EH164_09400.
(6) Dihydroneopterin phosphate => 7,8-Dihydroneopterin. Reaction R04621. No gene is listed for this step.
  Alternative to steps 5-6: 7,8-Dihydroneopterin 3'-triphosphate => 7,8-Dihydroneopterin. 7,8-Dihydroneopterin 3'-triphosphate + 3 H2O <=> 7,8-Dihydroneopterin + 3 Orthophosphate (R04620, EC 3.1.3.1). Catalysed by alkaline phosphatase: EH164_17370.
(7) 7,8-Dihydroneopterin => 6-(Hydroxymethyl)-7,8-dihydropterin. 7,8-Dihydroneopterin <=> Glycolaldehyde + 6-(Hydroxymethyl)-7,8-dihydropterin (R03504, EC 4.1.2.25). Catalysed by 7,8-dihydroneopterin aldolase/epimerase/oxygenase: EH164_02930.
(8) 6-(Hydroxymethyl)-7,8-dihydropterin => 6-Hydroxymethyl-7,8-dihydropterin diphosphate. ATP + 6-(Hydroxymethyl)-7,8-dihydropterin <=> AMP + 6-Hydroxymethyl-7,8-dihydropterin diphosphate (R03503, EC 2.7.6.3). Catalysed by 2-amino-4-hydroxy-6-hydroxymethyldihydropteridine diphosphokinase: EH164_18345.
(9) From the product of step 7: 6-(Hydroxymethyl)-7,8-dihydropterin => Dihydropteroate. 6-(Hydroxymethyl)-7,8-dihydropterin + 4-Aminobenzoate <=> Dihydropteroate + H2O (R03066, EC 2.5.1.15). Catalysed by dihydropteroate synthase: EH164_02520.
(10) From the product of step 8: 6-Hydroxymethyl-7,8-dihydropterin diphosphate => Dihydropteroate. 6-Hydroxymethyl-7,8-dihydropterin diphosphate + 4-Aminobenzoate <=> Diphosphate + Dihydropteroate (R03067, EC 2.5.1.15). Catalysed by dihydropteroate synthase: EH164_02520.
(11) Dihydropteroate => Dihydrofolate. ATP + Dihydropteroate + L-Glutamate <=> ADP + Orthophosphate + Dihydrofolate (R02237, EC 6.3.2.12, 6.3.2.17). Catalysed by dihydrofolate synthase / folylpolyglutamate synthase: EH164_07000.
(12) Dihydrofolate <=> Tetrahydrofolate. Tetrahydrofolate + NAD+ <=> Dihydrofolate + NADH + H+ (R00936, EC 1.5.1.3). Catalysed by dihydrofolate reductase: EH164_18770. Alternatively: Tetrahydrofolate + NADP+ <=> Dihydrofolate + NADPH + H+ (R00939, EC 1.5.1.3). Catalysed by dihydrofolate reductase: EH164_18770.

Reaction sequence 2:
(1) GTP => Formamidopyrimidine nucleoside triphosphate. Reaction R00428 (folE), as in step 1 of reaction sequence 1.
(2) Formamidopyrimidine nucleoside triphosphate => 2,5-Diaminopyrimidine nucleoside triphosphate. Reaction R05046 (folE), as in step 2 of reaction sequence 1.
(3) 2,5-Diaminopyrimidine nucleoside triphosphate => 2,5-Diamino-6-(5'-triphosphoryl-3',4'-trihydroxy-2'-oxopentyl)-amino-4-oxopyrimidine. Reaction R05048 (folE), as in step 3 of reaction sequence 1.
(4) 2,5-Diamino-6-(5'-triphosphoryl-3',4'-trihydroxy-2'-oxopentyl)-amino-4-oxopyrimidine => 7,8-Dihydroneopterin 3'-triphosphate. Reaction R04639 (folE), as in step 4 of reaction sequence 1.
(5) 7,8-Dihydroneopterin 3'-triphosphate => 6-Carboxy-5,6,7,8-tetrahydropterin. 7,8-Dihydroneopterin 3'-triphosphate + H2O <=> 6-Carboxy-5,6,7,8-tetrahydropterin + Acetaldehyde + Triphosphate (R09959, EC 4.1.2.50). Catalysed by 6-pyruvoyltetrahydropterin/6-carboxytetrahydropterin synthase: queD (EH164_19590), queD (EH164_17830).
(6) 6-Carboxy-5,6,7,8-tetrahydropterin => 7-Carboxy-7-carbaguanine. 6-Carboxy-5,6,7,8-tetrahydropterin <=> 7-Carboxy-7-carbaguanine + Ammonia (R10002, EC 4.3.99.3). Catalysed by 7-carboxy-7-deazaguanine synthase: queE (EH164_17835).
(7) 7-Carboxy-7-carbaguanine => 7-Cyano-7-carbaguanine. 2 ATP + Ammonia + 7-Carboxy-7-carbaguanine <=> 2 AMP + 2 Diphosphate + 7-Cyano-7-carbaguanine (R09978, EC 6.3.4.20). Catalysed by 7-cyano-7-deazaguanine synthase: queC (EH164_16950).
(8) 7-Cyano-7-carbaguanine => 7-Aminomethyl-7-carbaguanine. 7-Aminomethyl-7-carbaguanine + 2 NADP+ <=> 7-Cyano-7-carbaguanine + 2 NADPH + 2 H+ (R07605, EC 1.7.1.13). Catalysed by 7-cyano-7-deazaguanine reductase: queF (EH164_17930).

Reaction sequence 3 (genes listed for only part of it):
(1) GTP => (8S)-3',8-Cyclo-7,8-dihydroguanosine 5'-triphosphate. Reaction R09394. No gene is listed for this step.
(2) (8S)-3',8-Cyclo-7,8-dihydroguanosine 5'-triphosphate => Precursor Z. (8S)-3',8-Cyclo-7,8-dihydroguanosine 5'-triphosphate + H2O <=> Precursor Z + Diphosphate (R11372, EC 4.6.1.17). Catalysed by cyclic pyranopterin monophosphate synthase: moaC (EH164_15385).
(3) Precursor Z => Molybdopterin. Precursor Z + 2 Thiocarboxy-[sulfur-carrier protein] <=> Molybdopterin + 2 Sulfur-carrier protein (R09395, EC 2.8.1.12). Catalysed by molybdopterin synthase catalytic subunit: moaE (EH164_15375).
(4) Molybdopterin => Adenylated molybdopterin. ATP + Molybdopterin <=> Diphosphate + Adenylated molybdopterin (R09726, EC 2.7.7.75). Catalysed by molybdopterin adenylyltransferase: moaB (EH164_15390); molybdopterin adenylyltransferase: EH164_18880.
(5) Adenylated molybdopterin => Molybdoenzyme molybdenum cofactor. Adenylated molybdopterin + Molybdate <=> Molybdoenzyme molybdenum cofactor + AMP + H2O (R09735, EC 2.10.1.1). Catalysed by molybdopterin molybdotransferase: EH164_15110.

Further reactions:
  GTP => 2,5-Diamino-6-(5-phospho-D-ribosylamino)pyrimidin-4(3H)-one. GTP + 4 H2O <=> Formate + 2,5-Diamino-6-(5-phospho-D-ribosylamino)pyrimidin-4(3H)-one + 2 Orthophosphate (R00425, EC 3.5.4.25). Catalysed by GTP cyclohydrolase II: ribA (EH164_10780).
  7,8-Dihydroneopterin 3'-triphosphate => 6-Pyruvoyltetrahydropterin. 7,8-Dihydroneopterin 3'-triphosphate <=> 6-Pyruvoyltetrahydropterin + Triphosphate (R04286, EC 4.2.3.12). Catalysed by 6-pyruvoyltetrahydropterin/6-carboxytetrahydropterin synthase: queD.
  7,8-Dihydroneopterin => 7,8-Dihydroxanthopterin. 7,8-Dihydroneopterin + Oxygen <=> 7,8-Dihydroxanthopterin + Formate + Glycolaldehyde (R11037, EC 1.13.11.81). Catalysed by 7,8-dihydroneopterin aldolase/epimerase/oxygenase: EH164_02930.
  7,8-Dihydroneopterin <=> 7,8-Dihydromonapterin (R11073, EC 5.1.99.8). Catalysed by 7,8-dihydroneopterin aldolase/epimerase/oxygenase: EH164_02930.
  Dihydrofolate <=> Folate. Dihydrofolate + NAD+ <=> Folate + NADH + H+ (R02235, EC 1.5.1.3). Catalysed by dihydrofolate reductase: EH164_18770.
  Folate => Tetrahydrofolate. Tetrahydrofolate + 2 NAD+ <=> Folate + 2 NADH + 2 H+ (R00937, EC 1.5.1.3). Catalysed by dihydrofolate reductase: EH164_18770.
  Tetrahydrofolate <=> THF-L-glutamate. ATP + Tetrahydrofolate + L-Glutamate <=> ADP + Orthophosphate + THF-L-glutamate (R00942, EC 6.3.2.17). Catalysed by dihydrofolate synthase / folylpolyglutamate synthase: EH164_07000.
  Folate => Tetrahydrofolate. Tetrahydrofolate + 2 NADP+ <=> Folate + 2 NADPH + 2 H+ (R00940, EC 1.5.1.3). Catalysed by dihydrofolate reductase: EH164_18770.
  Dihydrofolate <=> Folate. Dihydrofolate + NADP+ <=> Folate + NADPH + H+ (R02236, EC 1.5.1.3). Catalysed by dihydrofolate reductase: EH164_18770.
  7,8-Dihydrobiopterin => Tetrahydrobiopterin. Tetrahydrobiopterin + NADP+ <=> 7,8-Dihydrobiopterin + NADPH + H+ (R11765, EC 1.5.1.3). Catalysed by dihydrofolate reductase: EH164_18770.
  Molybdoenzyme molybdenum cofactor => Guanylyl molybdenum cofactor. Molybdoenzyme molybdenum cofactor + GTP <=> Guanylyl molybdenum cofactor + Diphosphate (R11581, EC 2.7.7.77). Catalysed by molybdenum cofactor guanylyltransferase: mobA (EH164_22150).
  Molybdoenzyme molybdenum cofactor => Cytidylyl molybdenum cofactor. Molybdoenzyme molybdenum cofactor + CTP <=> Cytidylyl molybdenum cofactor + Diphosphate (R11582, EC 2.7.7.76). Catalysed by molybdenum cofactor cytidylyltransferase: EH164_06505, EH164_17525.
  Chorismate => 4-Amino-4-deoxychorismate. Chorismate + L-Glutamine <=> 4-Amino-4-deoxychorismate + L-Glutamate (R01716, EC 2.6.1.85). Catalysed by para-aminobenzoate synthetase component II: EH164_01715; para-aminobenzoate synthetase component I: EH164_09675.
  4-Amino-4-deoxychorismate => 4-Aminobenzoate. 4-Amino-4-deoxychorismate <=> 4-Aminobenzoate + Pyruvate (R05553, EC 4.1.3.38). Catalysed by 4-amino-4-deoxychorismate lyase: EH164_13770.
  THF-polyglutamate <=> THF-polyglutamate. ATP + THF-polyglutamate(n) + L-Glutamate <=> ADP + Orthophosphate + THF-polyglutamate(n+1) (R04241, EC 6.3.2.17). Catalysed by dihydrofolate synthase / folylpolyglutamate synthase: EH164_07000.

Name of this pathway: Folate biosynthesis - Kosakonia sp. CCTCC M2018092
KEGG pathway kot00790
Class: Metabolism > Metabolism of cofactors and vitamins

Modules complete in this genome:
  Tetrahydrofolate biosynthesis, GTP => THF (M00126)
  PreQ1 biosynthesis, GTP => 7-Aminomethyl-7-deazaguanine (M00988)
